One subsystem of KBase model GCF_000204645.1, a genome-scale metabolic model of Alicycliphilus denitrificans K601: 3 reactions and 4 genes.
The model file names no subsystems; reactions are grouped by the subsystem or pathway that their identifiers have in BiGG, VMH, KEGG or MetaCyc, so a group may be only a fragment of its pathway.

reaction | equation | compartment | EC | gene rule | PMID
UTP:alpha-D-glucose-1-phosphate uridylyltransferase | UTP + Glucose-1-phosphate <-> PPi + UDP-glucose | cytosol | 2.7.7.9 | ALIDE2_RS08195 | -
2,5-dioxopentanoate:NADP+ 5-oxidoreductase | H2O + NADP + 2,5-Dioxopentanoate -> NADPH + 2-Oxoglutarate + 2 H+ | cytosol | 1.2.1.26, 1.2.1.3 | ALIDE2_RS18720 and ALIDE2_RS14355 | -
D-altronate hydro-lyase (2-dehydro-3-deoxy-D-gluconate-forming) | D-Altronate -> H2O + 2-keto-3-deoxygluconate | cytosol | 4.2.1.7 | ALIDE2_RS08545 | -

Genes: ALIDE2_RS08195, ALIDE2_RS18720, ALIDE2_RS14355, ALIDE2_RS08545

Subsystem: Pentose and glucuronate interconversions